Lactobacillus reuteri strain KLR4001 (Tjmoutinho/Lactobacillus): Thiamine metabolism
Organism: Limosilactobacillus reuteri
7 reactions and 7 genes.
The model file names no subsystems; reactions are grouped by the subsystem or pathway that their identifiers have in BiGG, VMH, KEGG or MetaCyc, so a group may be only a fragment of its pathway.

- ATP + Toxopyrimidine ⇌ ADP + H+ + 4-Amino-5-phosphomethyl-2-methylpyrimidine in the cytosol. ATP:4-amino-5-hydroxymethyl-2-methylpyrimidine 5-phosphotransferase (EC 2.7.1.49), encoded by 1598_._303_._peg_._1764 or 1598_._303_._peg_._1970.
- ATP + H+ + 4-Amino-5-phosphomethyl-2-methylpyrimidine ⇌ ADP + 4-Amino-2-methyl-5-diphosphomethylpyrimidine in the cytosol. ATP:4-amino-2-methyl-5-phosphomethylpyrimidine phosphotransferase (EC 2.7.4.7), encoded by 1598_._303_._peg_._1764 or 1598_._303_._peg_._1970.
- 4-Methyl-5--2-phosphoethyl-thiazole + 4-Amino-2-methyl-5-diphosphomethylpyrimidine ⇌ PPi + Thiamine phosphate in the cytosol. 2-methyl-4-amino-5-hydroxymethylpyrimidine-diphosphate:4-methyl-5-(2-phosphoethyl)-thiazole 2-methyl-4-aminopyridine-5-methenyltransferase (EC 2.5.1.3), encoded by 1598_._303_._peg_._1765.
- ATP + H+ + Thiamine phosphate ⇌ ADP + TPP in the cytosol. ATP:thiamin-phosphate phosphotransferase (EC 2.7.4.16), encoded by 1598_._303_._peg_._1673.
- ATP + Thiamin ⇌ AMP + TPP + H+ in the cytosol. ATP:thiamine diphosphotransferase (EC 2.7.6.2), encoded by 1598_._303_._peg_._2106.
- Pyruvate + H+ + Glyceraldehyde3-phosphate → CO2 + 1-deoxy-D-xylulose5-phosphate in the cytosol. 1-Deoxy-D-xylulose-5-phosphate pyruvate-lyase (carboxylating) (EC 2.2.1.7), encoded by 1598_._303_._peg_._1717.
- ATP + 4-Methyl-5--2-hydroxyethyl-thiazole ⇌ ADP + H+ + 4-Methyl-5--2-phosphoethyl-thiazole in the cytosol. ATP:4-methyl-5-(2-hydroxyethyl)-thiazole 2-phosphotransferase (EC 2.7.1.50), encoded by 1598_._303_._peg_._1763.